AGORA2 Lactobacillus reuteri ERR2221204: Nucleotide salvage pathway
Organism: Lactobacillus reuteri ERR2221204
4 reactions and 5 genes.
Reactions are grouped by the subsystem they have in other AGORA2 strains.

1. Adenine Phosphoribosyltransferase (ADPT), EC 2.4.2.7, 2.4.2.8
   Adenine + 5-Phospho-alpha-D-ribose 1-diphosphate -> AMP + Diphosphate  (cytoplasm)
   Genes: ERR2221204.contigs.RAST.CDS.1620
   Rhea 16612; KEGG R00190; MetaNetX MNXR95482

2. Guanine Phosphoribosyltransferase (GUAPRT), EC 2.4.2.22, 2.4.2.7, 2.4.2.8
   Guanine + 5-Phospho-alpha-D-ribose 1-diphosphate -> GMP + Diphosphate  (cytoplasm)
   Genes: ERR2221204.contigs.RAST.CDS.243 or ERR2221204.contigs.RAST.CDS.1946
   Rhea 25427; KEGG R01229; MetaNetX MNXR100409

3. Hypoxanthine Phosphoribosyltransferase (Hypoxanthine) (HXPRT), EC 2.4.2.8
   Hypoxanthine + 5-Phospho-alpha-D-ribose 1-diphosphate -> IMP + Diphosphate  (cytoplasm)
   Genes: ERR2221204.contigs.RAST.CDS.1946 or ERR2221204.contigs.RAST.CDS.243
   Rhea 17976; KEGG R01132; MetaNetX MNXR100752

4. uracil phosphoribosyltransferase (UPPRT), EC 2.4.2.9
   5-Phospho-alpha-D-ribose 1-diphosphate + uracil -> Diphosphate + UMP  (cytoplasm)
   Genes: (ERR2221204.contigs.RAST.CDS.1962 or ERR2221204.contigs.RAST.CDS.1309) and ERR2221204.contigs.RAST.CDS.1962
   KEGG R00966; MetaNetX MNXR105142